Cardiolipin Biosynthesis CL(i-12:0/i-15:0/i-22:0/i-18:0) (SMP0052331, PW053239)

Organism: Homo sapiens
Category: Disease

Summary
Cardiolipin (CL) is an important component of the inner mitochondrial membrane where it constitutes about 20% of the total lipid composition. It is essential for the optimal function of numerous enzymes that are involved in mitochondrial energy metabolism. (Wikipedia) Cardiolipin biosynthesis occurs mainly in the mitochondria, but there also exists an alternative synthesis route for CDP-diacylglycerol that takes place in the endoplasmic reticulum. This second route may supplement this pathway. All membrane-localized enzymes are coloured dark green in the image. First, dihydroxyacetone phosphate (or glycerone phosphate) from glycolysis is used by the cytosolic enzyme glycerol-3-phosphate dehydrogenase [NAD(+)] to synthesize sn-glycerol 3-phosphate. Second, the mitochondrial outer membrane enzyme glycerol-3-phosphate acyltransferase esterifies an acyl-group to the sn-1 position of sn-glycerol 3-phosphate to form 1-acyl-sn-glycerol 3-phosphate (lysophosphatidic acid or LPA). Third, the enzyme 1-acyl-sn-glycerol-3-phosphate acyltransferase converts LPA into phosphatidic acid (PA or 1,2-diacyl-sn-glycerol 3-phosphate) by esterifying an acyl-group to the sn-2 position of the glycerol backbone. PA is then transferred to the inner mitochondrial membrane to continue cardiolipin synthesis. Fourth, magnesium-dependent phosphatidate cytidylyltransferase catalyzes the conversion of PA into CDP-diacylglycerol. Fifth, CDP-diacylglycerol--glycerol-3-phosphate 3-phosphatidyltransferase synthesizes phosphatidylglycerophosphate (PGP). Sixth, phosphatidylglycerophosphatase and protein-tyrosine phosphatase dephosphorylates PGP to form phosphatidylglycerol (PG). Last, cardiolipin synthase catalyzes the synthesis of cardiolipin by transferring a phosphatidyl group from a second CDP-diacylglycerol to PG. It requires a divalent metal cation cofactor. Newly synthesized cardiolipins undergo remodeling, a process carried out by the enzyme tafazzin. A mutated tafazzin gene disrupts this post-synthetic remodeling and causes Barth syndrome (BTHS), an X-linked human disease (PMID: 16973164). BTHS patients seem to lack acyl specificity and consequently, many potential cardiolipin species can exist (PMID: 16226238).

Reactions
1. NADH + Dihydroxyacetone phosphate + Hydrogen Ion => NAD + Glycerol 3-phosphate; catalysed by Glycerol-3-phosphate dehydrogenase [NAD(+)], cytoplasmic (GPD1)
2. Isododecanoyl-CoA + Glycerol 3-phosphate => Coenzyme A + LPA(i-12:0/0:0); catalysed by Glycerol-3-phosphate acyltransferase 1, mitochondrial (GPAM)
3. LPA(i-12:0/0:0) + Isopentadecanoyl-CoA => Coenzyme A + PA(i-12:0/i-15:0); catalysed by 1-acyl-sn-glycerol-3-phosphate acyltransferase epsilon (AGPAT5)
4. Cytidine triphosphate + PA(i-12:0/i-15:0) => Pyrophosphate + CDP-DG(i-12:0/i-15:0); catalysed by Phosphatidate cytidylyltransferase 2 (CDS2); EC 2.7.7.41
5. Glycerol 3-phosphate + CDP-DG(i-12:0/i-15:0) => PGP(i-12:0/i-15:0) + Cytidine monophosphate; catalysed by CDP-diacylglycerol--glycerol-3-phosphate 3-phosphatidyltransferase, mitochondrial (PGS1); EC 2.7.8.5
6. PGP(i-12:0/i-15:0) + Water => PG(i-12:0/i-15:0) + Phosphate; catalysed by Phosphatidylglycerophosphatase and protein-tyrosine phosphatase 1 (PTPMT1)
7. CDP-DG(i-22:0/i-18:0) + PG(i-12:0/i-15:0) => Cytidine monophosphate + CL(i-12:0/i-15:0/i-22:0/i-18:0); catalysed by Cardiolipin synthase (CRLS1)

Linked pathways
Glycolysis via Dihydroxyacetone phosphate

Proteins
Phosphatidate cytidylyltransferase 2 (CDS2, O95674); Cardiolipin synthase (CRLS1, Q9UJA2); CDP-diacylglycerol--glycerol-3-phosphate 3-phosphatidyltransferase, mitochondrial (PGS1, Q32NB8); Glycerol-3-phosphate acyltransferase 1, mitochondrial (GPAM, Q9HCL2); Glycerol-3-phosphate dehydrogenase [NAD(+)], cytoplasmic (GPD1, P21695); Phosphatidylglycerophosphatase and protein-tyrosine phosphatase 1 (PTPMT1, Q8WUK0); 1-acyl-sn-glycerol-3-phosphate acyltransferase epsilon (AGPAT5, Q9NUQ2)

Metabolites
CDP-DG(i-12:0/i-15:0); CDP-DG(i-22:0/i-18:0); CL(i-12:0/i-15:0/i-22:0/i-18:0); Coenzyme A; Cytidine monophosphate; Cytidine triphosphate; Dihydroxyacetone phosphate; Glycerol 3-phosphate; Hydrogen Ion; Isododecanoyl-CoA; Isopentadecanoyl-CoA; LPA(i-12:0/0:0); NAD; NADH; PA(i-12:0/i-15:0); PG(i-12:0/i-15:0); PGP(i-12:0/i-15:0); Phosphate; Pyrophosphate; Water

References
PMID 16678169, PMID 21173190, PMID 22409430, PMID 18238778, PMID 16460752, PMID 24549054, PMID 7772607, PMID 14702039, PMID 17974005